A KEGG organism pathway
Organism: Sphingopyxis sp. 113P3 (Prokaryotes > Bacteria > Alphaproteobacteria > Sphingopyxis)
Genes are placed on KEGG's reference pathway by orthology. The organism may not use every step.

## Genes
  LH20_22765: heat shock protein 90 [K04079]
  LH20_00695: tRNA-Met [K14230]
  LH20_04440: tRNA-Met [K14230]
  LH20_10000: tRNA-Met [K14230]
  LH20_17790: tRNA-Met [K14230]
  dnaK (LH20_15780): molecular chaperone DnaK [K04043]
  groEL (LH20_10400): molecular chaperone GroEL [K04077; EC 5.6.1.7]
  groEL (LH20_15800): molecular chaperone GroEL [K04077; EC 5.6.1.7]

This pathway is Integrated stress response (ISR) signaling pathway - Sphingopyxis sp. 113P3.
KEGG pathway sphp04156
Class: Cellular Processes > Cell growth and death
